AGORA2 Salmonella enterica subsp enterica serovar Enteritidis str CDC 2010K 1808: Heme synthesis
Organism: Salmonella enterica subsp enterica serovar Enteritidis str CDC 2010K 1808
9 reactions and 8 genes.

1. Ferrochelatase, Cytosol
   Fe2+ + Protoporphyrin => 2 H+ + Protoheme  (cytosol)
   Genes: SEEE1808_RS41465
   MetaNetX MNXR70157

2. Heme O synthase, EC 2.5.1.-
   Farnesyl diphosphate + H2O + Protoheme => Heme O + Diphosphate  (cytosol)
   Genes: SEEE1808_RS41225
   MetaNetX MNXR83103

3. glutamate-1-semialdehyde aminotransferase, EC 5.4.3.8
   L-Glutamate 1-semialdehyde <=> 5-Amino-4-oxopentanoate  (cytosol)
   Genes: SEEE1808_RS29035
   MetaNetX MNXR2422

4. Porphobilinogen Synthase, EC 4.2.1.24
   2 5-Amino-4-oxopentanoate => 2 H2O + H+ + Porphobilinogen  (cytosol)
   Genes: SEEE1808_RS40885
   Rhea 24067; KEGG R00036; MetaNetX MNXR103095

5. Hydroxymethylbilane Synthase, EC 2.5.1.61, 4.3.1.8
   H2O + 4 Porphobilinogen => Hydroxymethylbilane + 4 Ammonium  (cytosol)
   Genes: SEEE1808_RS39155
   Rhea 13188; KEGG R00084; MetaNetX MNXR100658

6. Uroporphyrinogen-Iii Synthase, EC 4.2.1.75
   Hydroxymethylbilane => H2O + Uroporphyrinogen III  (cytosol)
   Genes: SEEE1808_RS39160
   KEGG R03165; MetaNetX MNXR105139

7. Uroporphyrinogen Decarboxylase (Uroporphyrinogen Iii), EC 4.1.1.37
   4 H+ + Uroporphyrinogen III => 4 CO2 + Coproporphyrinogen III  (cytosol)
   Genes: SEEE1808_RS39415
   KEGG R03197; MetaNetX MNXR105140

8. Coproporphyrinogen Oxidase (O2 Required), EC 1.3.3.3
   Coproporphyrinogen III + 2 H+ + O2 => 2 CO2 + 2 H2O + Protoporphyrinogen IX  (cytosol)
   Genes: SEEE1808_RS30030
   Rhea 18260; KEGG R03220; MetaNetX MNXR96880

9. uroporphyrinogen decarboxylase (uroporphyrinogen I), EC 4.1.1.37
   UroporphyrinogenI + 4 H+ => 4 CO2 + Coproporphyrinogen I  (cytosol)
   Genes: SEEE1808_RS39415
   MetaNetX MNXR5289